Exchange and demand reactions in Slackia piriformis YIT 12062
Subsystem of EMBL GEMs Slackia piriformis YIT 12062, a genome-scale metabolic model of Slackia piriformis YIT 12062. It holds 105 reactions.

Boundary reactions, extracellular space, both ways: D-Glucose; H2O; H+; 2-Phosphoglycolate; L-Leucine; 4-Aminobenzoate; L-Alanine; 4-Hydroxy-L-threonine; Chloride; 6-Phospho-D-gluconate; L-Arabinose; Acetaldehyde; N-Acetylneuraminate; Phosphate; Riboflavin; Adenosine; Ammonium; Adenine; L-Malate; D-Alanine; L-Glutamine; L-Serine; L-Threonine; L-Arginine; Cys-Gly; Fe3+; Ornithine; L-Aspartate; Potassium; L-Proline; Benzoate; Calcium; Citrate; Magnesium; Mn2+; Co2+; Zinc; Formate; CO2; L-Carnitine; Crotonobetaine; Cu2+; O2; L-Glutamate; Decanoate (n-C10:0); Ethanol; Formaldehyde; Fe2+; Fe-enterobactin; D-Fructose; Fumarate; Glycerophosphoglycerol; D-Galactose; Beta-1,3/1,4-glucan (Barley, n=6, Glc beta1->3,4 Glc); Beta-1,3/1,4-glucan (Barley, n=4, Glc beta1->3,4 Glc); Glycerol 3-phosphate; Glycine betaine; Glycolate; Guanine; Hydrogen sulfide; 4-Hydroxyphenylacetate; Hypoxanthine; Hexanoate (n-C6:0); Indole 3 acetaldehyde; L-Isoleucine; Myo-Inositol; Lactose; L-Lactate; Laminaribiose; D-Mannose 1-phosphate; Two linked disacharide pentapeptide murein units (uncrosslinked, middle of chain); Two disacharide linked murein units, pentapeptide crosslinked tetrapeptide (A2pm->D-ala) (middle of chain); Three disacharide linked murein units (pentapeptide crosslinked tetrapeptide (A2pm->D-ala) tetrapeptide corsslinked tetrapeptide (A2pm->D-ala)) (middle of chain); Two disacharide linked murein units, tetrapeptide corsslinked tetrapeptide (A2pm->D-ala) (middle of chain); Three disacharide linked murein units (tetrapeptide crosslinked tetrapeptide (A2pm->D-ala) & tetrapeptide corsslinked tetrapeptide (A2pm->D-ala)) (middle of chain); Two linked disacharide pentapeptide and tetrapeptide murein units (uncrosslinked, middle of chain); Two linked disacharide tetrapeptide murein units (uncrosslinked, middle of chain); Two linked disacharide tetrapeptide and tripeptide murein units (uncrosslinked, middle of chain); Two linked disacharide pentapeptide and tripeptide murein units (uncrosslinked, middle of chain); L-Methionine; Molybdate; NMN; Nitrite; Nitrate; Undecaprenyl diphosphate galactose-rhamnose-mannose-abequose-acetyl; Octanoate (n-C8:0); Phenylacetic acid; (R)-Pantothenate; Propanal; Propionate (n-C3:0); Putrescine; Pyridoxine; Sulfate; Urate; L-Valine; Salmochelin-S4; Sulfur; Thymine; Trimethylamine; Trimethylamine N-oxide; Uracil; Xanthine.

Boundary reactions, cytosol, leaves the system: 4-Hydroxy-benzyl alcohol; Bis-molybdopterin guanine dinucleotide; (2R,4S)-2-methyl-2,3,3,4-tetrahydroxytetrahydrofuran.